Nucleotide Metabolism in Levilactobacillus brevis
Subsystem of Lactobacillus brevis (jmcamza/biotech-strains-gems), a genome-scale metabolic model of Levilactobacillus brevis. It holds 4 reactions and 4 genes.
The model file names no subsystems; reactions are grouped by the subsystem or pathway that their identifiers have in BiGG, VMH, KEGG or MetaCyc, so a group may be only a fragment of its pathway.

1. Adenylate kinase (Inorganic triphosphate), EC 2.7.4.3
   AMP + Inorganic triphosphate ⇌ ADP + Diphosphate  (cytosol)
   Genes: DQN51_RS08780 [WP_024526564_1]

2. CMP deaminase, EC 3.5.4.12
   CMP + H+ + H2O → Ammonium + UMP  (cytosol)
   Genes: DQN51_RS06955 [WP_024526773_1]

3. CTP synthase  NH3, EC 6.3.4.2
   ATP + Ammonium + UTP → ADP + CTP + 2 H+ + Phosphate  (cytosol)
   Genes: DQN51_RS02600 [WP_021740978_1]

4. 5-Methylcytosine aminohydrolase, EC 3.5.4.1
   H+ + H2O + 5-Methylcytosine ⇌ Ammonium + Thymine  (cytosol)
   Genes: WP_024525633.1